Pathway: ABC transporters - Lysinibacillus sp. OF-1
KEGG pathway lyo02010
Organism: Lysinibacillus sp. OF-1 (Prokaryotes > Bacteria > Bacilli > Lysinibacillus)
The steps and any description are KEGG's general ones. This genome's genes are matched to them by orthology.
Class: Environmental Information Processing > Membrane transport

The ATP-binding cassette (ABC) transporters form one of the largest known protein families, and are widespread in bacteria, archaea, and eukaryotes. They couple ATP hydrolysis to active transport of a wide variety of substrates such as ions, sugars, lipids, sterols, peptides, proteins, and drugs. The structure of a prokaryotic ABC transporter usually consists of three components; typically two integral membrane proteins each having six transmembrane segments, two peripheral proteins that bind and hydrolyze ATP, and a periplasmic (or lipoprotein) substrate-binding protein. Many of the genes for the three components form operons as in fact observed in many bacterial and archaeal genomes. On the other hand, in a typical eukaryotic ABC transporter, the membrane spanning protein and the ATP-binding protein are fused, forming a multi-domain protein with the membrane-spanning domain (MSD) and the nucleotide-binding domain (NBD).

Interactions and regulation (reference wiring, genes placed by orthology)
  Sulfate/Thiosulfate is linked to the complex of NV349_17995 [cysA] + cysW + cysT (relation type not given).
  Orthophosphate is linked to the complex of pstB + pstA + pstC + NV349_14370 [pstS] (relation type not given).
  L-Glutamine is linked to the complex of NV349_18830 [glnQ] + NV349_18835 [glnP] + NV349_18840 [glnH] (relation type not given).
  Orthophosphoric monoester is linked to the complex of phnC + phnE + NV349_06930 [phnD] (relation type not given).
  Alkanesulfonate is linked to NV349_01515 [ssuB]/NV349_16740 [ssuB] (relation type not given).
  Hemine is linked to the complex of NV349_19355 [hrtA] + NV349_19360 [hrtB] (relation type not given).
  Spermidine/Putrescine is linked to the complex of NV349_04075 [potA] + NV349_04070 [potB] + NV349_04065 [potC] + NV349_04060 [potD] (relation type not given).
  Fe3+ is linked to the complex of NV349_00720 [afuC]/NV349_04175 [afuC] + NV349_00715 [afuB]/NV349_04180 [afuB] + NV349_00725 [afuA]/NV349_04185 [afuA] (relation type not given).
  Molybdate is linked to the complex of modB + modA (relation type not given).
  L-Cystine is linked to the complex of NV349_22685 [tcyN] + NV349_16670 [tcyM]/NV349_22690 [tcyM] + NV349_16675 [tcyL]/NV349_22695 [tcyL] + NV349_16680 [tcyK]/NV349_22700 [tcyK] (relation type not given).
  Bacitracin is linked to the complex of NV349_00955 [bceA]/NV349_22340 [bceA] + NV349_00960 [bceB]/NV349_22335 [bceB] (relation type not given).
  L-Arginine/L-Lysine/L-Histidine is linked to the complex of NV349_00825 [artP] + NV349_00830 [artQ] + NV349_00835 [artR] (relation type not given).
  Maltose/Maltodextrin is linked to ugpC (relation type not given).
  Betaine/Choline/L-Proline is linked to the complex of NV349_06185 [proV] + NV349_06180 [proW] + NV349_03765 [proX]/NV349_06175 [proX] (relation type not given).
  Betaine/Choline/L-Proline is linked to the complex of NV349_08610 [opuA] + opuFB (relation type not given).
  Galactose oligosaccharide/Cyclomaltodextrin/Maltodextrin is linked to ugpC (relation type not given).
  L-Lysine is linked to the complex of NV349_10715 [lysY] + NV349_10710 [lysX2] + NV349_10705 [lysX1] (relation type not given).
  L-Valine/L-Leucine/L-Isoleucine is linked to the complex of NV349_11625 [livF]/NV349_22575 [livF] + NV349_11630 [livG]/NV349_22580 [livG] + NV349_11615 [livM]/NV349_22585 [livM] + NV349_11620 [livH]/NV349_22590 [livH] + NV349_11635 [livK]/NV349_22595 [livK] (relation type not given).
  Melibiose/Raffinose/Isomaltotriose is linked to the complex of ugpC + NV349_01470 [msmG] + NV349_01465 [msmF] + NV349_01460 [msmE] (relation type not given).
  Mannitol/D-Sorbitol is linked to ugpC (relation type not given).
  D-Methionine is linked to the complex of NV349_01015 [metN] group (NV349_01015 [metN], NV349_02360 [metN], NV349_15455 [metN], NV349_18235 [metN]) + NV349_01010 [metI] group (NV349_01010 [metI], NV349_02355 [metI], NV349_15450 [metI], NV349_18230 [metI]) + NV349_01005 [metQ] group (NV349_01005 [metQ], NV349_02365 [metQ], NV349_15445 [metQ], NV349_15460 [metQ], NV349_18225 [metQ]) (relation type not given).
  Sucrose/Maltose/alpha,alpha-Trehalose is linked to ugpC (relation type not given).
  Aldotetraouronic acid is linked to NV349_03705 [lplB] (relation type not given).
  Oligopeptide is linked to the complex of NV349_04760 [oppF]/NV349_08565 [oppF]/NV349_20580 [oppF] + NV349_04765 [oppD]/NV349_08560 [oppD] + NV349_04770 [oppC]/NV349_08555 [oppC]/NV349_20570 [oppC] + NV349_04775 [oppB]/NV349_08550 [oppB]/NV349_20565 [oppB] + NV349_04780 [oppA]/NV349_08545 [oppA]/NV349_20590 [oppA] (relation type not given).
  Glutathione is linked to the complex of NV349_02415 [gsiD] + NV349_02410 [gsiC] + NV349_02405 [gsiB] (relation type not given).
  Nickel(2+) is linked to the complex of NV349_11085 [nikE] + NV349_11080 [nikD] + NV349_10085 [nikC]/NV349_11075 [nikC] + NV349_10080 [nikB]/NV349_11070 [nikB] + nikA (relation type not given).
  Cellobiose is linked to ugpC (relation type not given).
  alpha-1,5-L-Arabinobiose/alpha-1,5-L-Arabinotriose/alpha-1,5-L-Arabinotetraose is linked to ugpC (relation type not given).
  Chitobiose is linked to ugpC (relation type not given).
  Fe(III)dicitrate is linked to the complex of NV349_06590 [fecB] + NV349_06585 [fecC] + NV349_06575 [fecE] + NV349_06580 [fecD] (relation type not given).
  Coelichelin/Fe-enterobactin is linked to the complex of NV349_06265 [fagD] + NV349_06260 [fepD] + NV349_06250 [fepC] + NV349_06255 [fepG] (relation type not given).
  D-Glucose/D-Mannose is linked to ugpC (relation type not given).
  Adenosine/Inosine/Uridine is linked to the complex of NV349_05450 [bmpA]/NV349_06815 [bmpA] + NV349_05465 [nupC] + NV349_05455 [nupA] + NV349_05460 [nupB] (relation type not given).
  Zinc cation is linked to the complex of NV349_14540 [znuC] + NV349_14535 [znuB] + NV349_17525 [znuA] (relation type not given).
  Zinc cation/Manganese/Fe2+ is linked to the complex of NV349_12940 [troB] + NV349_12930 [troD] + NV349_12935 [troC] + NV349_12945 [troA] (relation type not given).
  Cobalt ion is linked to the complex of cbiQ + NV349_13470 [cbiM] + NV349_13485 [cbiO] + NV349_13475 [cbiN] (relation type not given).
  Nickel is linked to the complex of cbiQ + NV349_13470 [cbiM] + NV349_13485 [cbiO] (relation type not given).
  Biotin is linked to NV349_09040 [bioY]/NV349_13550 [bioY] (relation type not given).
  Biotin is linked to the complex of NV349_16775 [ecfT]/NV349_22165 [ecfT] + NV349_22175 [ecfA1] + NV349_09040 [bioY]/NV349_13550 [bioY] + NV349_22170 [ecfA2] (relation type not given).

Genes
  NV349_00715: iron ABC transporter permease [K02011]
  NV349_00720: ABC transporter ATP-binding protein [K02010; EC 7.2.2.7]
  NV349_00725: extracellular solute-binding protein [K02012]
  NV349_00825: transporter substrate-binding domain-containing protein [K23059]
  NV349_00830: amino acid ABC transporter permease [K17077]
  NV349_00835: amino acid ABC transporter ATP-binding protein [K23060; EC 7.4.2.1]
  NV349_00955: ABC transporter ATP-binding protein [K11631]
  NV349_00960: ABC transporter permease [K11632]
  NV349_01005: MetQ\/NlpA family ABC transporter substrate-binding protein [K02073]
  NV349_01010: ABC transporter permease [K02072]
  NV349_01015: methionine ABC transporter ATP-binding protein [K02071]
  NV349_01460: extracellular solute-binding protein [K10117]
  NV349_01465: sugar ABC transporter permease [K10118]
  NV349_01470: carbohydrate ABC transporter permease [K10119]
  ugpC (NV349_01490): sn-glycerol-3-phosphate ABC transporter ATP-binding protein UgpC [K10112; EC 7.5.2.-]
  NV349_01515: ATP-binding cassette domain-containing protein [K15555; EC 7.6.2.14]
  NV349_02090: ABC transporter ATP-binding protein\/permease [K18887]
  NV349_02095: ABC transporter ATP-binding protein\/permease [K18888]
  NV349_02355: ABC transporter permease [K02072]
  NV349_02360: ATP-binding cassette domain-containing protein [K02071]
  NV349_02365: MetQ\/NlpA family ABC transporter substrate-binding protein [K02073]
  NV349_02405: glutathione ABC transporter substrate-binding protein [K13889]
  NV349_02410: ABC transporter permease subunit [K13890]
  NV349_02415: ABC transporter permease subunit [K13891]
  ftsE (NV349_03385): cell division ATP-binding protein FtsE [K09812]
  ftsX (NV349_03390): permease-like cell division protein FtsX [K09811]
  NV349_03705: ABC transporter permease subunit [K17319]
  ugpC (NV349_03755): sn-glycerol-3-phosphate ABC transporter ATP-binding protein UgpC [K10112; EC 7.5.2.-]
  NV349_03765: glycine betaine ABC transporter substrate-binding protein [K02002]
  NV349_04060: ABC transporter substrate-binding protein [K11069]
  NV349_04065: ABC transporter permease [K11070]
  NV349_04070: ABC transporter permease [K11071]
  NV349_04075: ABC transporter ATP-binding protein [K11072; EC 7.6.2.11]
  NV349_04175: ABC transporter ATP-binding protein [K02010; EC 7.2.2.7]
  NV349_04180: ABC transporter permease subunit [K02011]
  NV349_04185: extracellular solute-binding protein [K02012]
  NV349_04760: ATP-binding cassette domain-containing protein [K10823]
  NV349_04765: ABC transporter ATP-binding protein [K15583]
  NV349_04770: ABC transporter permease [K15582]
  NV349_04775: ABC transporter permease [K15581]
  NV349_04780: peptide ABC transporter substrate-binding protein [K15580]
  NV349_05450: BMP family protein [K07335]
  NV349_05455: ABC transporter ATP-binding protein [K23537]
  NV349_05460: ABC transporter permease [K23535]
  NV349_05465: ABC transporter permease [K23536]
  NV349_05580: lantibiotic protection ABC transporter ATP-binding protein [K20490]
  NV349_05585: lantibiotic immunity ABC transporter MutE\/EpiE family permease subunit [K20491]
  NV349_05590: lantibiotic immunity ABC transporter MutG family permease subunit [K20492]
  NV349_06175: glycine betaine ABC transporter substrate-binding protein [K02002]
  NV349_06180: proline\/glycine betaine ABC transporter permease [K02001]
  NV349_06185: glycine betaine\/L-proline ABC transporter ATP-binding protein [K02000; EC 7.6.2.9]
  NV349_06250: ABC transporter ATP-binding protein [K23188; EC 7.2.2.17, 7.2.2.-]
  NV349_06255: iron chelate uptake ABC transporter family permease subunit [K23187]
  NV349_06260: iron ABC transporter permease [K23186]
  NV349_06265: iron-siderophore ABC transporter substrate-binding protein [K25286]
  NV349_06575: ABC transporter ATP-binding protein [K23184; EC 7.2.2.18]
  NV349_06580: iron ABC transporter permease [K23182]
  NV349_06585: iron ABC transporter permease [K23183]
  NV349_06590: Fe(3+) dicitrate ABC transporter substrate-binding protein [K23181]
  NV349_06815: BMP family ABC transporter substrate-binding protein [K07335]
  NV349_06880: ABC transporter permease [K11051]
  NV349_06885: ABC transporter ATP-binding protein [K11050]
  NV349_06930: PhnD\/SsuA\/transferrin family substrate-binding protein [K02044]
  phnC (NV349_06935): phosphonate ABC transporter ATP-binding protein [K02041; EC 7.3.2.2]
  phnE (NV349_06940): phosphonate ABC transporter, permease protein PhnE [K02042]
  phnE (NV349_06945): phosphonate ABC transporter, permease protein PhnE [K02042]
  NV349_07605: ABC transporter ATP-binding protein\/permease [K18104; EC 7.6.2.2]
  NV349_08545: peptide ABC transporter substrate-binding protein [K15580]
  NV349_08550: ABC transporter permease [K15581]
  NV349_08555: ABC transporter permease [K15582]
  NV349_08560: ABC transporter ATP-binding protein [K15583]
  NV349_08565: ATP-binding cassette domain-containing protein [K10823]
  NV349_08610: ABC transporter ATP-binding protein [K05847; EC 7.6.2.9]
  opuFB (NV349_08615): osmoprotectant update ABC transporter permease/substrate-binding subunit OpuFB [K05845, K05846]
  NV349_09040: biotin transporter BioY [K03523]
  NV349_09455: ABC transporter ATP-binding protein\/permease [K18887]
  NV349_09460: ABC transporter ATP-binding protein\/permease [K18888]
  nikA (NV349_10075): nickel ABC transporter substrate-binding protein [K15584]
  NV349_10080: ABC transporter permease [K15585]
  NV349_10085: ABC transporter permease subunit [K15586]
  NV349_10705: transporter substrate-binding domain-containing protein [K17073]
  NV349_10710: amino acid ABC transporter permease [K17074]
  NV349_10715: amino acid ABC transporter ATP-binding protein [K17076]
  NV349_11055: Lsa family ABC-F type ribosomal protection protein [K19350]
  nikA (NV349_11065): nickel ABC transporter substrate-binding protein [K15584]
  NV349_11070: ABC transporter permease [K15585]
  NV349_11075: ABC transporter permease subunit [K15586]
  NV349_11080: ABC transporter ATP-binding protein [K15587; EC 7.2.2.11]
  NV349_11085: dipeptide\/oligopeptide\/nickel ABC transporter ATP-binding protein [K10824; EC 7.2.2.11]
  NV349_11615: branched-chain amino acid ABC transporter permease [K01998]
  NV349_11620: branched-chain amino acid ABC transporter permease [K01997]
  NV349_11625: ABC transporter ATP-binding protein [K01996]
  NV349_11630: ABC transporter ATP-binding protein [K01995]
  NV349_11635: substrate-binding domain-containing protein [K01999]
  NV349_12685: ABC transporter ATP-binding protein\/permease [K18890]
  NV349_12690: ABC transporter ATP-binding protein\/permease [K18889]
  modA (NV349_12770): molybdate ABC transporter substrate-binding protein [K02020]
  modB (NV349_12775): molybdate ABC transporter permease subunit [K02018]
  NV349_12930: metal ABC transporter permease [K11709]
  NV349_12935: metal ABC transporter permease [K11708]
  NV349_12940: metal ABC transporter ATP-binding protein [K11710; EC 7.2.2.5]
  NV349_12945: zinc ABC transporter substrate-binding protein [K11707]
  NV349_13470: energy-coupling factor ABC transporter permease [K02007]
  NV349_13475: energy-coupling factor ABC transporter substrate-binding protein [K02009]
  cbiQ (NV349_13480): cobalt ECF transporter T component CbiQ [K02008]
  NV349_13485: ATP-binding cassette domain-containing protein [K02006]
  NV349_13550: biotin transporter BioY [K03523]
  pstB (NV349_14355): phosphate ABC transporter ATP-binding protein PstB [K02036; EC 7.3.2.1]
  pstA (NV349_14360): phosphate ABC transporter permease PstA [K02038]
  pstC (NV349_14365): phosphate ABC transporter permease subunit PstC [K02037]
  NV349_14370: PstS family phosphate ABC transporter substrate-binding protein [K02040]
  NV349_14535: metal ABC transporter permease [K09816]
  NV349_14540: ABC transporter ATP-binding protein [K09817; EC 7.2.2.20]
  NV349_15445: MetQ\/NlpA family ABC transporter substrate-binding protein [K02073]
  NV349_15450: ABC transporter permease [K02072]
  NV349_15455: ATP-binding cassette domain-containing protein [K02071]
  NV349_15460: MetQ\/NlpA family ABC transporter substrate-binding protein [K02073]
  NV349_16670: amino acid ABC transporter permease [K16959]
  NV349_16675: amino acid ABC transporter permease [K16958]
  NV349_16680: transporter substrate-binding domain-containing protein [K16957]
  NV349_16740: ABC transporter ATP-binding protein [K15555; EC 7.6.2.14]
  NV349_16760: ABC transporter ATP-binding protein\/permease [K14699; EC 7.-.-.-]
  NV349_16765: ABC transporter ATP-binding protein\/permease [K14698; EC 7.-.-.-]
  NV349_16775: energy-coupling factor transporter transmembrane protein EcfT [K16785]
  NV349_17525: zinc ABC transporter substrate-binding protein [K09815]
  NV349_17980: sulfate ABC transporter substrate-binding protein [K23163]
  cysT (NV349_17985): sulfate ABC transporter permease subunit CysT [K02046]
  cysW (NV349_17990): sulfate ABC transporter permease subunit CysW [K02047]
  NV349_17995: sulfate\/molybdate ABC transporter ATP-binding protein [K02045; EC 7.3.2.3]
  NV349_18225: MetQ\/NlpA family ABC transporter substrate-binding protein [K02073]
  NV349_18230: ABC transporter permease [K02072]
  NV349_18235: methionine ABC transporter ATP-binding protein [K02071]
  NV349_18830: amino acid ABC transporter ATP-binding protein [K10038; EC 7.4.2.1]
  NV349_18835: amino acid ABC transporter permease [K10037]
  NV349_18840: basic amino acid ABC transporter substrate-binding protein [K10036]
  NV349_19355: ABC transporter ATP-binding protein [K09814; EC 7.6.2.-]
  NV349_19360: ABC transporter permease [K09813]
  NV349_20215: ABC transporter ATP-binding protein [K19340]
  NV349_20220: ABC transporter permease [K19341]
  NV349_20565: ABC transporter permease [K15581]
  NV349_20570: ABC transporter permease [K15582]
  NV349_20580: ATP-binding cassette domain-containing protein [K10823]
  NV349_20590: peptide ABC transporter substrate-binding protein [K15580]
  NV349_21110: FtsX-like permease family protein [K16918]
  NV349_21115: ABC transporter ATP-binding protein [K16920]
  abc-f (NV349_21490): ABC-F type ribosomal protection protein [K18231]
  NV349_21620: ABC transporter permease [K20461]
  NV349_21625: ABC transporter permease [K20460]
  NV349_21630: ABC transporter ATP-binding protein [K20459]
  abc-f (NV349_21875): ABC-F type ribosomal protection protein [K18231]
  NV349_22165: energy-coupling factor transporter transmembrane protein EcfT [K16785]
  NV349_22170: energy-coupling factor ABC transporter ATP-binding protein [K16787; EC 7.-.-.-]
  NV349_22175: energy-coupling factor ABC transporter ATP-binding protein [K16786; EC 7.-.-.-]
  NV349_22335: ABC transporter permease [K11632]
  NV349_22340: ABC transporter ATP-binding protein [K11631]
  NV349_22575: ABC transporter ATP-binding protein [K01996]
  NV349_22580: ABC transporter ATP-binding protein [K01995]
  NV349_22585: branched-chain amino acid ABC transporter permease [K01998]
  NV349_22590: branched-chain amino acid ABC transporter permease [K01997]
  NV349_22595: ABC transporter substrate-binding protein [K01999]
  NV349_22685: amino acid ABC transporter ATP-binding protein [K16960; EC 7.4.2.1]
  NV349_22690: amino acid ABC transporter permease [K16959]
  NV349_22695: amino acid ABC transporter permease [K16958]
  NV349_22700: transporter substrate-binding domain-containing protein [K16957]

Compounds on the reference map, across all species
Orthophosphate; L-Glutamate; D-Glucose; Heme; Manganese; Glycine; Zinc cation; L-Alanine; L-Lysine; L-Aspartate; Glutathione; Sulfate; L-Arginine; L-Glutamine; L-Serine; Copper; L-Ornithine; L-Phenylalanine; Urea; Nitrite; Sucrose; sn-Glycerol 3-phosphate; D-Fructose; Oligopeptide; Dipeptide; Choline; Glycerol; Biotin; D-Ribose; L-Leucine; Putrescine; L-Histidine; myo-Inositol; N-Acetyl-D-glucosamine; L-Proline; L-Amino acid; D-Mannose; Cobalt ion; D-Xylose; L-Valine; Cellobiose; L-Threonine; Maltose; Adenosine; Lactose; Nitrate; Taurine; Riboflavin; L-Arabinose; HCO3-; Nickel; Inosine; Uridine; Spermidine; Thiosulfate; Deoxyguanosine; D-Galacturonate; Lipopolysaccharide; Thiamine; Xylitol; Guanosine; Mannitol; L-Isoleucine; 5-Aminolevulinate; Pectate; Cytidine; Carnitine; L-Cystine; Raffinose; Erythritol; Deoxyuridine; Deoxyadenosine; Betaine; D-Sorbitol; D-Methionine; Phospholipid; Deoxycytidine; Choline sulfate; Cyclomaltodextrin; alpha,alpha-Trehalose; Orthophosphoric monoester; Hydroxyproline; Inositol 1-phosphate; 4-Trimethylammoniobutanoate; 4-Amino-5-hydroxymethyl-2-methylpyrimidine; Sodium cation; Cyanate; D-Allose; Phthalate; Xylobiose; Bacitracin; Chitobiose; Nopaline; D-Rhamnose; Xanthosine; Lipoprotein; Maltotriose; Maltodextrin; Oleandomycin; Isomaltotriose; Digalacturonate; 2-Aminoethylphosphonate; Galactose oligosaccharide; Methyl beta-D-galactoside; (E)-4-(Trimethylammonio)but-2-enoate; Octopine; Ciprofloxacin; Melibiose; Deoxyinosine; Vitamin B12; Fe(III)hydroxamate; Fe(III)dicitrate; Fe-enterobactin; Molybdate; Norfloxacin; Capsular polysaccharide; Lipo-oligosaccharide; Teichoic acid; Hemine; Sparfloxacin; Moxifloxacin; Polymyxin B; Colistin sulfate; Fe2+; Fe3+; Alkanesulfonate; Coelichelin; AI-2; Mannopine; Nickel(2+); N-Formyl-4-amino-5-aminomethyl-2-methylpyrimidine; alpha-1,5-L-Arabinobiose; alpha-1,5-L-Arabinotriose; alpha-1,5-L-Arabinotetraose; Aldotetraouronic acid; Tungstate; D-Galactofuranose; S-Methyl-L-cysteine; Maltotetraose
